One subsystem of SRR9220193.asm1 (Gibbons-Lab/2021_microbiome_course_data), a genome-scale metabolic model of an organism or community that the file does not name: 4 reactions and 1 gene.
The model file names no subsystems; reactions are grouped by the subsystem or pathway that their identifiers have in BiGG, VMH, KEGG or MetaCyc, so a group may be only a fragment of its pathway.

- Galactomannan(n=4 repeat units mannose, alpha-1,4 man) + 3 H2O → D-Galactose + 3 D-Mannose in the cytosol. Hydrolysis of galactomannan, encoded by k141_142_29.
- Galactomannan(n=6 repeat units mannose, alpha-1,4 man) + 5 H2O → 2 D-Galactose + 4 D-Mannose in the cytosol. Hydrolysis of galactomannan, encoded by k141_142_29.
- H2O + Mannotriose (beta-1,4) → D-Mannose + Mannobiose (beta-1,4) in the cytosol. Mannase, no gene assigned.
- H2O + Mannobiose (beta-1,4) → 2 D-Mannose in the cytosol. Mannase, no gene assigned.

Subsystem: Mannan Metabolism